Path2Models BMID000000140510: Valine, leucine and isoleucine biosynthesis
Organism: Sulfobacillus acidophilus (strain TPY)
24 reactions and 29 genes.
The model assigns no subsystems; reactions are grouped by the KEGG pathway of their KEGG reaction, so a group may be only a fragment of its pathway. Arrows are two-way because the pipeline did not curate directions.

- H2O + citraconate(2-) ⇌ D-erythro-3-methylmalate(2-) in the intracellular. R03898 (EC 4.2.1.35), encoded by TPY_0670 or TPY_0671.
- NADH(2-) + CO(2) + 2-oxobutanoate ⇌ D-erythro-3-methylmalate(2-) + NAD(+) in the intracellular. (2R,3S)-3-methylmalate:NAD+ oxidoreductase (EC 1.1.1.85, 1.1.1.n5), encoded by TPY_0676.
- H(+) + NADH(2-) + NH4(+) + 4-methyl-2-oxopentanoate ⇌ L-leucine zwitterion + H2O + NAD(+) in the intracellular. L-leucine:NAD+ oxidoreductase (deaminating) (EC 1.4.1.9), encoded by TPY_1073 or TPY_3272 or TPY_0491 or TPY_0678 or TPY_3250 or MetaCyc_GH78_1074_MONOMER or MetaCyc_GH78_3266_MONOMER.
- 4-methyl-2-oxopentanoate + L-glutamate ⇌ L-leucine zwitterion + 2-oxoglutarate in the intracellular. L-Leucine:2-oxoglutarate aminotransferase (EC 2.6.1.42, 2.6.1.6, 2.6.1.67), encoded by TPY_0491 or TPY_0678 or TPY_3250 or TPY_1073 or TPY_3272 or MetaCyc_GH78_493_MONOMER or MetaCyc_GH78_680_MONOMER or MetaCyc_GH78_3244_MONOMER.
- 3-methyl-2-oxobutanoate + L-glutamate ⇌ L-valine zwitterion + 2-oxoglutarate in the intracellular. L-Valine:2-oxoglutarate aminotransferase (EC 2.6.1.42, 2.6.1.6), encoded by TPY_0491 or TPY_0678 or TPY_3250 or TPY_1073 or TPY_3272 or MetaCyc_GH78_493_MONOMER or MetaCyc_GH78_680_MONOMER or MetaCyc_GH78_3244_MONOMER.
- 2-oxoglutarate + L-isoleucine zwitterion ⇌ (S)-3-methyl-2-oxovalerate + L-glutamate in the intracellular. L-Isoleucine:2-oxoglutarate aminotransferase (EC 2.6.1.42, 2.6.1.67), encoded by TPY_0491 or TPY_0678 or TPY_3250 or TPY_1073 or TPY_3272 or MetaCyc_GH78_493_MONOMER or MetaCyc_GH78_680_MONOMER or MetaCyc_GH78_3244_MONOMER.
- H2O + (S)-3-methyl-2-oxovalerate ⇌ (2R,3R)-2,3-dihydroxy-3-methylpentanoate in the intracellular. (R)-2,3-Dihydroxy-3-methylpentanoate hydro-lyase (EC 4.2.1.9), encoded by TPY_0287 or MetaCyc_GH78_285_MONOMER.
- H(+) + (R)-3-hydroxy-3-methyl-2-oxopentanoate + NADPH ⇌ (2R,3R)-2,3-dihydroxy-3-methylpentanoate + NADP(+) in the intracellular. (R)-2,3-Dihydroxy-3-methylpentanoate:NADP+ oxidoreductase (isomerizing) (EC 1.1.1.86), encoded by TPY_0674.
- H(+) + 3-hydroxy-3-methyl-2-oxobutanoate + NADPH ⇌ NADP(+) + 2,3-dihydroxy-3-methylbutanoate in the intracellular. (R)-2,3-Dihydroxy-3-methylbutanoate:NADP+ oxidoreductase (isomerizing) (EC 1.1.1.86), encoded by TPY_0674.
- 2,3-dihydroxy-3-methylbutanoate ⇌ H2O + 3-methyl-2-oxobutanoate in the intracellular. 2,3-Dihydroxy-3-methylbutanoate hydro-lyase (EC 4.2.1.9), encoded by TPY_0287 or MetaCyc_GH78_285_MONOMER.
- H2O + acetyl-CoA(4-) + 3-methyl-2-oxobutanoate ⇌ H(+) + CoA + (2S)-2-isopropylmalate(2-) in the intracellular. acetyl-CoA:3-methyl-2-oxobutanoate C-acetyltransferase (thioester-hydrolysing, carboxymethyl-forming) (EC 2.3.3.13, 4.1.3.12), encoded by TPY_0675 or TPY_2391 or MetaCyc_GH78_677_MONOMER or MetaCyc_GH78_2378_MONOMER.
- (2S)-2-isopropylmalate(2-) ⇌ 2-isopropylmaleate(2-) + H2O in the intracellular. 2-Isopropylmalate hydro-lyase (EC 4.2.1.33), encoded by TPY_0670 or TPY_0671 or MetaCyc_GH78_672_MONOMER or MetaCyc_GH78_673_MONOMER.
- (2R,3S)-3-isopropylmalate(2-) ⇌ 2-isopropylmaleate(2-) + H2O in the intracellular. 3-Isopropylmalate hydro-lyase (EC 4.2.1.33), encoded by TPY_0670 or TPY_0671 or MetaCyc_GH78_672_MONOMER.
- H(+) + NADH(2-) + NH4(+) + 3-methyl-2-oxobutanoate ⇌ L-valine zwitterion + H2O + NAD(+) in the intracellular. L-Valine:NAD+ oxidoreductase(deaminating) (EC 1.4.1.23, 1.4.1.9), encoded by TPY_1073 or TPY_3272 or TPY_0491 or TPY_0678 or TPY_3250.
- H(+) + NADH(2-) + (2S)-2-isopropyl-3-oxosuccinate(2-) ⇌ NAD(+) + (2R,3S)-3-isopropylmalate(2-) in the intracellular. 3-Isopropylmalate:NAD+ oxidoreductase (EC 1.1.1.85), encoded by TPY_0676.
- H2O + L-isoleucine zwitterion + NAD(+) ⇌ H(+) + NADH(2-) + NH4(+) + (S)-3-methyl-2-oxovalerate in the intracellular. L-Isoleucine:NAD+ oxidoreductase(deaminating) (EC 1.4.1.9), encoded by TPY_1073 or TPY_3272 or TPY_0491 or TPY_0678 or TPY_3250.
- NH4(+) + 2-oxobutanoate ⇌ L-threonine zwitterion in the intracellular. L-threonine ammonia-lyase (2-oxobutanoate-forming) (EC 4.3.1.19), encoded by TPY_0188 or TPY_2825 or MetaCyc_GH78_190_MONOMER or MetaCyc_GH78_308_MONOMER.
- 3-methyl-2-oxobutanoate + L-alanine zwitterion ⇌ L-valine zwitterion + pyruvate in the intracellular. L-Valine:pyruvate aminotransferase (EC 2.6.1.66), encoded by TPY_0491 or TPY_0678 or TPY_1073 or TPY_3250 or TPY_3272.
- H(+) + 2-oxobutanoate + pyruvate ⇌ (S)-2-hydroxy-2-ethyl-3-oxobutanoate + CO(2) in the intracellular. pyruvate:2-oxobutanoate acetaldehydetransferase (decarboxylating) (EC 2.2.1.6, 4.1.3.18), encoded by TPY_0673 or TPY_0677 or MetaCyc_GH78_679_MONOMER.
- (S)-2-hydroxy-2-ethyl-3-oxobutanoate ⇌ (R)-3-hydroxy-3-methyl-2-oxopentanoate in the intracellular. (S)-2-Aceto-2-hydroxybutanoate:NADP+ oxidoreductase (isomerizing) (EC 1.1.1.86, 5.4.99.3), encoded by TPY_0674.
- H(+) + 2 pyruvate ⇌ CO(2) + 2-acetyllactate in the intracellular. pyruvate:pyruvate acetaldehydetransferase (decarboxylating) (EC 2.2.1.6, 4.1.3.18), encoded by TPY_0673 or TPY_0677 or MetaCyc_GH78_679_MONOMER.
- 3-hydroxy-3-methyl-2-oxobutanoate ⇌ 2-acetyllactate in the intracellular. 2-Acetolactate methylmutase (EC 1.1.1.86, 5.4.99.3), encoded by TPY_0674.
- H(+) + (2S)-2-isopropyl-3-oxosuccinate(2-) ⇌ CO(2) + 4-methyl-2-oxopentanoate in the intracellular. R01652 (EC 1.1.1.85), encoded by TPY_0676.
- H2O + citraconate(2-) ⇌ D-citramalate(2-) in the intracellular. (R)-2-Methylmalate hydro-lyase (EC 4.2.1.35), encoded by TPY_0670 or TPY_0671.

Genes: TPY_0188, TPY_2825, MetaCyc_GH78_190_MONOMER, MetaCyc_GH78_308_MONOMER, TPY_1073, TPY_3272, TPY_0491, TPY_0678, TPY_3250, MetaCyc_GH78_1074_MONOMER, MetaCyc_GH78_3266_MONOMER, MetaCyc_GH78_493_MONOMER, MetaCyc_GH78_680_MONOMER, MetaCyc_GH78_3244_MONOMER, TPY_0670, TPY_0671, TPY_0676, TPY_0674, MetaCyc_GH78_672_MONOMER, MetaCyc_GH78_673_MONOMER, TPY_0675, TPY_2391, MetaCyc_GH78_677_MONOMER, MetaCyc_GH78_2378_MONOMER, TPY_0287, MetaCyc_GH78_285_MONOMER, TPY_0673, TPY_0677, MetaCyc_GH78_679_MONOMER